Phenylalanine, tyrosine and tryptophan biosynthesis in an organism or community that the file does not name
Subsystem of iRC1080-Chapman2 (AaronGao95/MNA), a genome-scale metabolic model of an organism or community that the file does not name. It holds 27 reactions and 24 genes.

1. 3-deoxy-7-phosphoheptulonate synthase, EC 2.5.1.54
   D-Erythrose 4-phosphate + H2O + Phosphoenolpyruvate => 2-Dehydro-3-deoxy-D-arabino-heptonate 7-phosphate + Phosphate  (chloroplast)
   Genes: CRv4_Au5.s17.g7580.t1

2. 3-dehydroquinate synthase, EC 4.2.3.4
   2-Dehydro-3-deoxy-D-arabino-heptonate 7-phosphate => 3-Dehydroquinate + Phosphate  (chloroplast)
   Genes: CRv4_Au5.s8.g14841.t1

3. 3-deydroquinate dehydratase, EC 4.2.1.10
   3-Dehydroquinate <=> 3-Dehydroshikimate + H2O  (chloroplast)
   Genes: CRv4_Au5.s8.g15066.t1

4. Shikimate dehydrogenase, EC 1.1.1.25, 1.1.1.282
   3-Dehydroshikimate + H+ + NADPH <=> NADP+ + Shikimate  (chloroplast)
   Genes: CRv4_Au5.s8.g15066.t1

5. Shikimate kinase, EC 2.7.1.71
   ATP + Shikimate => ADP + H+ + Shikimate 5-phosphate  (chloroplast)
   Genes: CRv4_Au5.s10.g373.t1 or CRv4_Au5.s16.g6257.t1

6. 3-phosphoshikimate 1-carboxyvinyltransferase, EC 2.5.1.19
   Phosphoenolpyruvate + Shikimate 5-phosphate <=> 5-O-(1-Carboxyvinyl)-3-phosphoshikimate + Phosphate  (chloroplast)
   Genes: CRv4_Au5.s3.g10772.t1

7. Chorismate synthase, EC 4.2.3.5
   5-O-(1-Carboxyvinyl)-3-phosphoshikimate => chorismate + Phosphate  (chloroplast)
   Genes: CRv4_Au5.s1.g2164.t1

8. Anthrnailate synthase, EC 4.1.3.27
   chorismate + L-Glutamine => Anthranilate + L-Glutamate + H+ + Pyruvate  (chloroplast)
   Genes: CRv4_Au5.s14.g5467.t1

9. N-(5-Phospho-D-ribosyl)anthranilate:pyrophosphate phosphoribosyl-transferase, EC 2.4.2.18
   Anthranilate + 5-Phospho-alpha-D-ribose 1-diphosphate => H+ + Diphosphate + N-(5-Phospho-D-ribosyl)anthranilate  (chloroplast)
   Genes: CRv4_Au5.s10.g233.t1

10. phosphoribosylanthranilate isomerase, EC 5.3.1.24
   N-(5-Phospho-D-ribosyl)anthranilate <=> 1-(2-Carboxyphenylamino)-1-deoxy-D-ribulose 5-phosphate  (chloroplast)
   Genes: CRv4_Au5.s12.g3447.t1

11. indole-3-glycerol-phosphate synthase, EC 4.1.1.48
   1-(2-Carboxyphenylamino)-1-deoxy-D-ribulose 5-phosphate + H+ => C'-(3-Indolyl)-glycerol 3-phosphate + CO2 + H2O  (chloroplast)
   Genes: CRv4_Au5.s13.g5106.t1

12. D-glyceraldehyde-3-phosphate lyase, EC 4.1.2.8, 4.2.1.20
   C'-(3-Indolyl)-glycerol 3-phosphate => D-glyceraldehyde 3-phosphate + Indole  (chloroplast)
   Genes: CRv4_Au5.s12.g3638.t1 and CRv4_Au5.s3.g10384.t1

13. L-serine hydro-lyase (adding indole; L-tryptophan-forming), chloroplast, EC 4.2.1.122, 4.2.1.20
   Indole + L-Serine => H2O + L-Tryptophan  (chloroplast)
   Genes: CRv4_Au5.s12.g3638.t1 and CRv4_Au5.s3.g10384.t1

14. L-serine hydrolyase, EC 4.2.1.20
   C'-(3-Indolyl)-glycerol 3-phosphate + L-Serine => D-glyceraldehyde 3-phosphate + H2O + L-Tryptophan  (chloroplast)
   Genes: CRv4_Au5.s12.g3638.t1 and CRv4_Au5.s3.g10384.t1

15. L-Phenylalanine:2-oxoglutarate aminotransferase, chloroplast, EC 2.6.1.1, 2.6.1.5, 2.6.1.57
   L-Glutamate + Phenylpyruvate <=> 2-Oxoglutarate + L-Phenylalanine  (chloroplast)
   Genes: CRv4_Au5.s1.g2264.t1 or CRv4_Au5.s2.g8757.t1 or CRv4_Au5.s2.g9246.t1

16. tyrosine transaminase, chloroplast, EC 2.6.1.1, 2.6.1.5, 2.6.1.57
   3-(4-Hydroxyphenyl)pyruvate + L-Glutamate <=> 2-Oxoglutarate + L-Tyrosine  (chloroplast)
   Genes: CRv4_Au5.s1.g2264.t1 or CRv4_Au5.s2.g8757.t1 or CRv4_Au5.s2.g9246.t1

17. Anthranilate synthase, ammonia
   chorismate + Ammonium => Anthranilate + H+ + H2O + Pyruvate  (chloroplast)
   Genes: CRv4_Au5.s14.g5467.t1

18. Chorismate mutase, EC 5.4.99.5
   chorismate <=> Prephenate  (chloroplast)
   Genes: CRv4_Au5.s3.g10259.t1

19. Prephenate:NAD+ oxidoreductase(decarboxylating)
   NAD+ + Prephenate => 3-(4-Hydroxyphenyl)pyruvate + CO2 + NADH  (chloroplast)

20. L-Phenylalanine:2-oxoglutarate aminotransferase, mitochondria
   L-Glutamate + Phenylpyruvate <=> 2-Oxoglutarate + L-Phenylalanine  (mitochondria)
   Genes: CRv4_Au5.s1.g2264.t1 or CRv4_Au5.s2.g8757.t1 or CRv4_Au5.s2.g9246.t1 or CRv4_Au5.s6.g12556.t1

21. tyrosine transaminase, mitochondria
   3-(4-Hydroxyphenyl)pyruvate + L-Glutamate <=> 2-Oxoglutarate + L-Tyrosine  (mitochondria)
   Genes: CRv4_Au5.s1.g2264.t1 or CRv4_Au5.s2.g8757.t1 or CRv4_Au5.s2.g9246.t1 or CRv4_Au5.s6.g12556.t1

22. phenylalanine---tRNA ligase
   ATP + L-Phenylalanine + tRNA(Phe) => AMP + L-Phenylalanyl-tRNA(Phe) + Diphosphate  (mitochondria)
   Genes: CRv4_Au5.s2.g8398.t1

23. Prephenate dehydratase
   H+ + Prephenate => CO2 + H2O + Phenylpyruvate  (cytosol)
   Genes: CRv4_Au5.s6.g12632.t1

24. L-Phenylalanine:2-oxoglutarate aminotransferase
   L-Glutamate + Phenylpyruvate <=> 2-Oxoglutarate + L-Phenylalanine  (cytosol)
   Genes: CRv4_Au5.s1.g2264.t1 or CRv4_Au5.s2.g8757.t1 or CRv4_Au5.s2.g9246.t1

25. tyrosine transaminase, EC 2.6.1.1, 2.6.1.5, 2.6.1.57
   3-(4-Hydroxyphenyl)pyruvate + L-Glutamate <=> 2-Oxoglutarate + L-Tyrosine  (cytosol)
   Genes: CRv4_Au5.s1.g2264.t1 or CRv4_Au5.s2.g8757.t1 or CRv4_Au5.s2.g9246.t1

26. tyrosine---tRNA ligase
   ATP + tRNA(Tyr) + L-Tyrosine => AMP + Diphosphate + L-Tyrosyl-tRNA(Tyr)  (cytosol)
   Genes: CRv4_Au5.s1.g2163.t1 or CRv4_Au5.s13.g5180.t1

27. tryptophan---tRNA ligase
   ATP + tRNA(Trp) + L-Tryptophan => AMP + Diphosphate + L-Tryptophanyl-tRNA(Trp)  (cytosol)
   Genes: CRv4_Au5.s12.g3513.t1 or CRv4_Au5.s56.g12345.t1